Chlorocyclohexane and chlorobenzene degradation - Burkholderia sp. PAMC 28687
KEGG pathway bui00361
Organism: Burkholderia sp. PAMC 28687 (Prokaryotes > Bacteria > Betaproteobacteria > Burkholderia)
The steps and any description are KEGG's general ones. This genome's genes are matched to them by orthology.
Class: Metabolism > Xenobiotics biodegradation and metabolism

[Reactions]
2-Hydroxy-1,4-benzoquinone => Benzene-1,2,4-triol. 2-Hydroxy-1,4-benzoquinone + NADH + H+ <=> Benzene-1,2,4-triol + NAD+ (R05399, EC 1.6.5.7). Catalysed by 2-hydroxy-1,4-benzoquinone reductase: AX768_29085.
2,5-Dichloro-carboxymethylenebut-2-en-4-olide => 2,5-Dichloro-4-oxohex-2-enedioate. 2,5-Dichloro-carboxymethylenebut-2-en-4-olide + H2O <=> 2,5-Dichloro-4-oxohex-2-enedioate (R06835, EC 3.1.1.45). Catalysed by carboxymethylenebutenolidase: AX768_23220.
Chloroacetic acid => Glycolate. Chloroacetic acid + H2O <=> Glycolate + Hydrochloric acid (R05287, EC 3.8.1.2, 3.8.1.3). Catalysed by 2-haloacid dehalogenase: AX768_20830, AX768_21160, AX768_24610; haloacetate dehalogenase: AX768_17480, AX768_29005.
cis-2-Chloro-4-carboxymethylenebut-2-en-1,4-olide => 2-Chloromaleylacetate. cis-2-Chloro-4-carboxymethylenebut-2-en-1,4-olide + H2O <=> 2-Chloromaleylacetate (R05511, EC 3.1.1.45). Catalysed by carboxymethylenebutenolidase: AX768_23220.
trans-4-Carboxymethylenebut-2-en-4-olide => 2-Maleylacetate. trans-4-Carboxymethylenebut-2-en-4-olide + H2O <=> 2-Maleylacetate (R06838, EC 3.1.1.45). Catalysed by carboxymethylenebutenolidase: AX768_23220.
4-Chlorocatechol => 3-Chloro-cis,cis-muconate. 4-Chlorocatechol + Oxygen <=> 3-Chloro-cis,cis-muconate (R04258, EC 1.13.11.1). Catalysed by catechol 1,2-dioxygenase: AX768_26145.
cis-4-Carboxymethylenebut-2-en-4-olide => 2-Maleylacetate. cis-4-Carboxymethylenebut-2-en-4-olide + H2O <=> 2-Maleylacetate (R03893, EC 3.1.1.45). Catalysed by carboxymethylenebutenolidase: AX768_23220.
3-Chloro-cis,cis-muconate => Protoanemonin. 3-Chloro-cis,cis-muconate <=> Protoanemonin + Hydrochloric acid + CO2 (R05390, EC 5.5.1.1). Catalysed by muconate cycloisomerase: AX768_26155.
Protoanemonin => cis-Acetylacrylate. Protoanemonin + H2O <=> cis-Acetylacrylate (R05510, EC 3.1.1.45). Catalysed by carboxymethylenebutenolidase: AX768_23220.
Tetrachlorocatechol => Tetrachloro-cis,cis-muconate. Tetrachlorocatechol + Oxygen <=> Tetrachloro-cis,cis-muconate (R09134, EC 1.13.11.1). Catalysed by catechol 1,2-dioxygenase: AX768_26145.
2,3,5-Trichlorodienelactone => 2,3,5-Trichloromaleylacetate. 2,3,5-Trichlorodienelactone + H2O <=> 2,3,5-Trichloromaleylacetate (R09136, EC 3.1.1.45). Catalysed by carboxymethylenebutenolidase: AX768_23220.
